One subsystem of Path2Models BMID000000140296, a genome-scale metabolic model of Paludibacter propionicigenes (strain DSM 17365 / JCM 13257 / WB4): 20 reactions and 30 genes.
The model assigns no subsystems; reactions are grouped by the KEGG pathway of their KEGG reaction, so a group may be only a fragment of its pathway. Arrows are two-way because the pipeline did not curate directions.

1. D-fructose-1,6-bisphosphate D-glyceraldehyde-3-phosphate-lyase (glycerone-phosphate-forming), EC 4.1.2.13
   D-fructofuranose 1,6-bisphosphate(4-) <-> D-glyceraldehyde 3-phosphate + glycerone phosphate  (intracellular)
   Genes: Palpr_1919 or Palpr_1922 or MetaCyc_GHIQ_1970_MONOMER or MetaCyc_GHIQ_1973_MONOMER
   KEGG R01068, R01070

2. D-glyceraldehyde-3-phosphate:NAD+ oxidoreductase (phosphorylating), EC 1.2.1.12, 1.2.1.13, 1.2.1.59
   H(+) + NADH(2-) + 3-phosphonato-D-glyceroyl phosphate(4-) <-> D-glyceraldehyde 3-phosphate + NAD(+) + phosphate  (intracellular)
   Genes: Palpr_1378 or MetaCyc_GHIQ_1412_MONOMER
   KEGG R01061

3. D-glyceraldehyde-3-phosphate aldose-ketose-isomerase, EC 5.3.1.1
   glycerone phosphate <-> D-glyceraldehyde 3-phosphate  (intracellular)
   Genes: Palpr_1264 or MetaCyc_GHIQ_1294_MONOMER
   KEGG R01015

4. Sedoheptulose-7-phosphate:D-glyceraldehyde-3-phosphate glycolaldehyde transferase, EC 2.2.1.1
   sedoheptulose 7-phosphate(2-) + D-glyceraldehyde 3-phosphate <-> D-xylulose 5-phosphate(2-) + D-ribose 5-phosphate  (intracellular)
   Genes: Palpr_0214 or MetaCyc_GHIQ_224_MONOMER
   KEGG R01641

5. D-ribose-5-phosphate aldose-ketose-isomerase, EC 5.3.1.20, 5.3.1.6
   D-ribulose 5-phosphate(2-) <-> D-ribose 5-phosphate  (intracellular)
   Genes: Palpr_2218 or MetaCyc_GHIQ_2272_MONOMER
   KEGG R01056

6. D-Ribulose-5-phosphate 3-epimerase, EC 5.1.3.1
   D-xylulose 5-phosphate(2-) <-> D-ribulose 5-phosphate(2-)  (intracellular)
   Genes: Palpr_2747 or MetaCyc_GHIQ_2807_MONOMER
   KEGG R01529

7. D-Fructose 6-phosphate:D-glyceraldehyde-3-phosphate glycolaldehyde transferase, EC 2.2.1.1
   D-xylulose 5-phosphate(2-) + D-erythrose 4-phosphate(2-) <-> D-glyceraldehyde 3-phosphate + beta-D-fructofuranose 6-phosphate(2-)  (intracellular)
   Genes: Palpr_0214 or MetaCyc_GHIQ_224_MONOMER
   KEGG R01067, R01830

8. D-glyceraldehyde-3-phosphate:NADP+ oxidoreductase (phosphorylating), EC 1.2.1.13, 1.2.1.59
   H(+) + 3-phosphonato-D-glyceroyl phosphate(4-) + NADPH <-> NADP(+) + D-glyceraldehyde 3-phosphate + phosphate  (intracellular)
   Genes: Palpr_1378
   KEGG R01063

9. (S)-Malate:NADP+ oxidoreductase(oxaloacetate-decarboxylating), EC 1.1.1.38, 1.1.1.39, 1.1.1.40, 4.1.1.3
   CO(2) + pyruvate + NADPH <-> NADP(+) + (S)-malate  (intracellular)
   Genes: Palpr_0613 or MetaCyc_GHIQ_628_MONOMER
   KEGG R00216

10. (S)-malate:NAD+ oxidoreductase, EC 1.1.1.299, 1.1.1.37, 1.1.1.38
   H(+) + NADH(2-) + oxaloacetate <-> NAD(+) + (S)-malate  (intracellular)
   Genes: Palpr_2611 or MetaCyc_GHIQ_2671_MONOMER
   KEGG R00342

11. (S)-malate:NAD+ oxidoreductase (decarboxylating), EC 1.1.1.38, 1.1.1.39, 1.1.1.40, 4.1.1.3
   NAD(+) + (S)-malate <-> NADH(2-) + CO(2) + pyruvate  (intracellular)
   Genes: Palpr_0613 or MetaCyc_GHIQ_628_MONOMER
   KEGG R00214

12. ATP:oxaloacetate carboxy-lyase (transphosphorylating;phosphoenolpyruvate-forming), EC 4.1.1.49
   CO(2) + ADP + phosphoenolpyruvate <-> ATP + oxaloacetate  (intracellular)
   Genes: Palpr_2112 or MetaCyc_GHIQ_2165_MONOMER
   KEGG R00341

13. L-Aspartate:2-oxoglutarate aminotransferase, EC 2.6.1.1
   oxaloacetate + L-glutamate <-> 2-oxoglutarate + L-aspartate(1-)  (intracellular)
   Genes: Palpr_1065 or Palpr_2603 or MetaCyc_GHIQ_2663_MONOMER
   KEGG R00355

14. L-Alanine:2-oxoglutarate aminotransferase, EC 2.6.1.2
   pyruvate + L-glutamate <-> 2-oxoglutarate + L-alanine zwitterion  (intracellular)
   Genes: Palpr_1204 or Palpr_1887 or Palpr_1065 or Palpr_2603
   KEGG R00258

15. phosphate:oxaloacetate carboxy-lyase (adding phosphate;phosphoenolpyruvate-forming), EC 4.1.1.31
   H(+) + oxaloacetate + phosphate <-> CO(2) + H2O + phosphoenolpyruvate  (intracellular)
   Genes: Palpr_2112
   KEGG R00345

16. ATP:pyruvate,phosphate phosphotransferase, EC 2.7.9.1
   pyruvate + ATP + phosphate <-> H(+) + diphosphate(3-) + AMP + phosphoenolpyruvate  (intracellular)
   Genes: Palpr_0100 or MetaCyc_GHIQ_103_MONOMER
   KEGG R00206

17. (S)-malate:NADP+ oxidoreductase, EC 1.1.1.299, 1.1.1.82
   H(+) + oxaloacetate + NADPH <-> NADP(+) + (S)-malate  (intracellular)
   Genes: Palpr_2611
   KEGG R00343

18. D-Fructose-1,6-bisphosphate 1-phosphohydrolase, EC 3.1.3.11
   H2O + D-fructofuranose 1,6-bisphosphate(4-) <-> beta-D-fructofuranose 6-phosphate(2-) + phosphate  (intracellular)
   Genes: Palpr_2798
   KEGG R00762, R04780

19. Sedoheptulose 1,7-bisphosphate D-glyceraldehyde-3-phosphate-lyase, EC 4.1.2.-, 4.1.2.13
   D-erythrose 4-phosphate(2-) + glycerone phosphate <-> sedoheptulose 1,7-bisphosphate(4-)  (intracellular)
   Genes: Palpr_1919 or Palpr_1922
   KEGG R01829

20. ATP:3-phospho-D-glycerate 1-phosphotransferase, EC 2.7.2.3
   3-phosphonato-D-glyceroyl phosphate(4-) + ADP <-> 3-phospho-D-glycerate + ATP  (intracellular)
   Genes: Palpr_2610 or MetaCyc_GHIQ_2670_MONOMER
   KEGG R01512

Subsystem: Carbon fixation in photosynthetic organisms